# Cardiolipin Biosynthesis CL(8:0/i-18:0/i-18:0/20:0) (SMP0522361)

Organism: Mus musculus
Category: Metabolite Pathway / Metabolic

## Summary
Cardiolipin (CL) is an important component of the inner mitochondrial membrane where it constitutes about 20% of the total lipid composition. It is essential for the optimal function of numerous enzymes that are involved in mitochondrial energy metabolism (Wikipedia). Cardiolipin biosynthesis occurs mainly in the mitochondria, but there also exists an alternative synthesis route for CDP-diacylglycerol that takes place in the endoplasmic reticulum. This second route may supplement this pathway. All membrane-localized enzymes are coloured dark green in the image. First, dihydroxyacetone phosphate (or glycerone phosphate) from glycolysis is used by the cytosolic enzyme glycerol-3-phosphate dehydrogenase [NAD(+)] to synthesize sn-glycerol 3-phosphate. Second, the mitochondrial outer membrane enzyme glycerol-3-phosphate acyltransferase esterifies an acyl-group to the sn-1 position of sn-glycerol 3-phosphate to form 1-acyl-sn-glycerol 3-phosphate (lysophosphatidic acid or LPA). Third, the enzyme 1-acyl-sn-glycerol-3-phosphate acyltransferase converts LPA into phosphatidic acid (PA or 1,2-diacyl-sn-glycerol 3-phosphate) by esterifying an acyl-group to the sn-2 position of the glycerol backbone. PA is then transferred to the inner mitochondrial membrane to continue cardiolipin synthesis. Fourth, magnesium-dependent phosphatidate cytidylyltransferase catalyzes the conversion of PA into CDP-diacylglycerol. Fifth, CDP-diacylglycerol--glycerol-3-phosphate 3-phosphatidyltransferase synthesizes phosphatidylglycerophosphate (PGP). Sixth, phosphatidylglycerophosphatase and protein-tyrosine phosphatase dephosphorylates PGP to form phosphatidylglycerol (PG). Last, cardiolipin synthase catalyzes the synthesis of cardiolipin by transferring a phosphatidyl group from a second CDP-diacylglycerol to PG. It requires a divalent metal cation cofactor.

## Proteins
Glycerol-3-phosphate dehydrogenase [NAD(+)], cytoplasmic (Gpd1, P13707); Glycerol-3-phosphate dehydrogenase [NAD(+)], cytoplasmic (Gpd1, Q5DTS5); 1-Acyl-sn-glycerol-3-phosphate acyltransferase epsilon (Agpat5, Q9D1E8); 1-acyl-sn-glycerol-3-phosphate acyltransferase epsilon (Agpat5, Q8CGN6); Phosphatidate cytidylyltransferase 2 (Cds2, Q99L43); Phosphatidate cytidylyltransferase 2 (Cds2, Q6NSU1); CDP-diacylglycerol--glycerol-3-phosphate 3-phosphatidyltransferase, mitochondrial (Pgs1, Q8BHF7); CDP-diacylglycerol--glycerol-3-phosphate 3-phosphatidyltransferase, mitochondrial (Pgs1, Q8R4R7); Phosphatidylglycerophosphatase and protein-tyrosine phosphatase 1 (Ptpmt1, Q66GT5); Phosphatidylglycerophosphatase and protein-tyrosine phosphatase 1 (Ptpmt1, Q9D622); Glycerol-3-phosphate acyltransferase; Cardiolipin synthase

## Genes in the diagram
Gpam, Crls1

## Metabolites
Coenzyme A; Cytidine monophosphate; Cytidine triphosphate; Dihydroxyacetone phosphate; Glycerol 3-phosphate; Hydrogen Ion; Isooctadecanoyl-CoA; LysoPA(8:0/0:0); NAD; NADH; Octanoyl-CoA; PA(8:0/i-18:0); PG(16:0/16:0); Phosphate; Pyrophosphate; Water

## Reactions among these elements
1. Dihydroxyacetone phosphate + NADH => Glycerol 3-phosphate + NAD; enzyme: Glycerol-3-phosphate dehydrogenase [NAD(+)], cytoplasmic (Gpd1)
2. Octanoyl-CoA + Glycerol 3-phosphate => Coenzyme A + LysoPA(8:0/0:0); enzyme: Glycerol-3-phosphate acyltransferase (Gpam)
3. LysoPA(8:0/0:0) + Isooctadecanoyl-CoA => Coenzyme A + PA(8:0/i-18:0); enzyme: 1-Acyl-sn-glycerol-3-phosphate acyltransferase epsilon

## References
PMID 3027100, PMID 3755721, PMID 3015943, PMID 1721057, PMID 16682971, PMID 16141072